# Sulfur metabolism - Peribacillus sp. S4
KEGG pathway pers00920
Organism: Peribacillus sp. S4 (Prokaryotes > Bacteria > Bacilli > Peribacillus)
Projected from a reference pathway through KEGG orthologs, so not all of it need apply to this organism.
Only part of this genome's gene assignments is listed here.
Class: Metabolism > Energy metabolism

Sulfur is an essential element for life and the metabolism of organic sulfur compounds plays an important role in the global sulfur cycle. Sulfur occurs in various oxidation states ranging from +6 in sulfate to -2 in sulfide (H2S). Sulfate reduction can occur in both an energy consuming assimilatory pathway and an energy producing dissimilatory pathway. The assimilatory pathway, which is found in a wide range of organisms, produces reduced sulfur compounds for the biosynthesis of S-containing amino acids and does not lead to direct excretion of sulfide. In the dissimilatory pathway, which is restricted to obligatory anaerobic bacterial and archaeal lineages, sulfate (or sulfur) is the terminal electron acceptor of the respiratory chain producing large quantities of inorganic sulfide. Both pathways start from the activation of sulfate by reaction with ATP to form adenylyl sulfate (APS). In the assimilatory pathway APS is converted to 3'-phosphoadenylyl sulfate (PAPS) and then reduced to sulfite, and sulfite is further reduced to sulfide by the assimilatory sulfite reductase. In the dissimilatory pathway APS is directly reduced to sulfite, and sulfite is further reduced to sulfide by the dissimilatory sulfite reductase. The capacity for oxidation of sulfur is quite widespread among bacteria and archaea, comprising phototrophs and chemolithoautotrophs. The SOX (sulfur-oxidation) system is a well-known sulfur oxidation pathway and is found in both photosynthetic and non-photosynthetic sulfur-oxidizing bacteria. Green sulfur bacteria and purple sulfur bacteria carry out anoxygenic photosynthesis with reduced sulfur compounds such as sulfide and elemental sulfur, as well as thiosulfate (in some species with the SOX system), as the electron donor for photoautotrophic growth. In some chemolithoautotrophic sulfur oxidizers (such as Thiobacillus denitrificans), it has been suggested that dissimilatory sulfur reduction enzymes operate in the reverse direction, forming a sulfur oxidation pathway from sulfite to APS and then to sulfate.

## Assimilatory sulfate reduction, sulfate => H2S (module M00176, complete in this genome)
(1) Sulfate <=> Adenylyl sulfate. ATP + Sulfate <=> Diphosphate + Adenylyl sulfate (R00529, EC 2.7.7.4). Catalysed by sulfate adenylyltransferase: sat (ACJ9PY_13275).
(2) Adenylyl sulfate => 3'-Phosphoadenylyl sulfate. ATP + Adenylyl sulfate <=> ADP + 3'-Phosphoadenylyl sulfate (R00509, EC 2.7.1.25). Catalysed by adenylylsulfate kinase: cysC (ACJ9PY_13270), cysC (ACJ9PY_13925).
(3) 3'-Phosphoadenylyl sulfate => Sulfite. Reaction R02021.
(4) Sulfite <=> Hydrogen sulfide. Hydrogen sulfide + 3 NADP+ + 3 H2O <=> Sulfite + 3 NADPH + 3 H+ (R00858, EC 1.8.1.2). Catalysed by sulfite reductase (NADPH) hemoprotein beta-component: cysI (ACJ9PY_11490).

## Further reactions
  O-Acetyl-L-serine + Hydrogen sulfide => L-Cysteine. O-Acetyl-L-serine + Hydrogen sulfide <=> L-Cysteine + Acetate (R00897, EC 2.5.1.47). Catalysed by cysteine synthase: cysK (ACJ9PY_00435), cysK (ACJ9PY_05795).
  O-Succinyl-L-homoserine + Hydrogen sulfide => Succinate + L-Homocysteine. O-Succinyl-L-homoserine + Hydrogen sulfide <=> L-Homocysteine + Succinate (R01288, EC 2.5.1.48). Catalysed by cystathionine gamma-synthase: ACJ9PY_08760.
  L-Homoserine => O-Succinyl-L-homoserine. Succinyl-CoA + L-Homoserine <=> CoA + O-Succinyl-L-homoserine (R01777, EC 2.3.1.46). Catalysed by homoserine O-succinyltransferase/O-acetyltransferase: metA (ACJ9PY_15270).
  Alkanesulfonate => Sulfite. Alkanesulfonate + Reduced FMN + Oxygen <=> Aldehyde + FMN + Sulfite + H2O (R07210, EC 1.14.14.5). Catalysed by alkanesulfonate monooxygenase: ssuD (ACJ9PY_00300).
  Methanesulfonic acid => Sulfite. Methanesulfonic acid + Reduced FMN + Oxygen <=> FMN + Sulfite + H2O + Formaldehyde (R10206, EC 1.14.14.34, 1.14.14.5). Catalysed by alkanesulfonate monooxygenase: ssuD.

## Other genes on the map
  cysT (ACJ9PY_06755): sulfate/thiosulfate transport system permease protein [K02046]
  ACJ9PY_09560: ABC transporter permease [K15552]

## Modules complete in this genome
  Cysteine biosynthesis, serine => cysteine (M00021)
  Assimilatory sulfate reduction, sulfate => H2S (M00176)
